Selenocompound metabolism in Thermus thermophilus (strain HB8 / ATCC 27634 / DSM 579)
Subsystem of Path2Models BMID000000140498, a genome-scale metabolic model of Thermus thermophilus (strain HB8 / ATCC 27634 / DSM 579). It holds 9 reactions and 9 genes.
The model assigns no subsystems; reactions are grouped by the KEGG pathway of their KEGG reaction, so a group may be only a fragment of its pathway. Arrows are two-way because the pipeline did not curate directions.

1. Hydrogen selenide:NADP+ oxidoreductase, EC 1.8.1.2, 1.8.1.9
   2 H(+) + 3 H2O + 3 NADP(+) + hydrogen selenide ⇌ 5 H(+) + selenous acid + 3 NADPH  (intracellular)
   Genes: TTH_RS02420 [TTHA0465] or TTH_RS06165 [TTHA1215] or trxB [TTHA1920]

2. R09367
   H(+) + selenous acid + 4 glutathione ⇌ glutathione disulfide(2-) + 3 H2O + selenodiglutathione(2-)  (intracellular)

3. L-selenocysteine selenide-lyase (L-alanine-forming), EC 4.4.1.16
   H(+) + L-alanine zwitterion + an oxidized electron acceptor + hydrogen selenide ⇌ AH2 + L-selenocysteine zwitterion  (intracellular)
   Genes: TTH_RS08785 [TTHA1735]

4. ATP:selenate adenylyltransferase, EC 2.7.7.4
   2 H(+) + selenic acid + ATP ⇌ 2 H(+) + diphosphate(3-) + adenosine 5'-phosphoselenate  (intracellular)
   Genes: TTH_RS03475 [TTHA0666] or MetaCyc_GH8R_696_MONOMER

5. Selenomethionine:tRNAMet ligase (AMP-forming), EC 6.1.1.10
   diphosphate(3-) + AMP + Sem-tRNA(Met) ⇌ L-selenomethionine + ATP + tRNA(Met)  (intracellular)
   Genes: metG [TTHA1298]

6. 5-methyltetrahydropteroyltri-L-glutamate:L-selenohomocysteine Se-methyltransferase, EC 2.1.1.13, 2.1.1.14
   5 H(+) + L-selenomethionine + tetrahydropteroyltri-L-glutamate(4-) ⇌ 5 H(+) + selenohomocysteine + 5-methyltetrahydropteroyltri-L-glutamate(4-)  (intracellular)
   Genes: metH [TTHA0618]

7. Selenocystathionine L-homocysteine-lyase (deaminating), EC 4.4.1.8
   2 H(+) + NH4(+) + pyruvate + selenohomocysteine ⇌ 2 H(+) + L-selenocystathionine + H2O  (intracellular)
   Genes: TTH_RS08200 [TTHA1620]

8. Se-methyl-L-selenocysteine methaneselenol-lyase (deaminating; pyruvate-forming), EC 4.4.1.16
   H2O + Se-methyl-L-selenocysteine zwitterion ⇌ NH4(+) + pyruvate + methylselenol  (intracellular)
   Genes: TTH_RS08785 [TTHA1735]

9. methaneselenol:NADP+ oxidoreductase, EC 1.8.1.9
   2 H2O + 2 NADP(+) + methylselenol ⇌ 2 H(+) + Methylselenic acid + 2 NADPH  (intracellular)
   Genes: TTH_RS02420 [TTHA0465] or TTH_RS06165 [TTHA1215] or trxB [TTHA1920]